Taurine and hypotaurine metabolism in an organism or community that the file does not name
Subsystem of HOT1A3_RAST_annotation_gapfill_model_SEED_model (wosnat/HOT1A3-model), a genome-scale metabolic model of an organism or community that the file does not name. It holds 5 reactions and 5 genes.
The model file names no subsystems; reactions are grouped by the subsystem or pathway that their identifiers have in BiGG, VMH, KEGG or MetaCyc, so a group may be only a fragment of its pathway.

1. acetyl CoA phosphate acetyltransferase, EC 2.3.1.8
   Phosphate + Acetyl-CoA → CoA + Acetylphosphate  (cytosol_0)
   Genes: ACZ81_RS07135

2. ATP:acetate phosphotransferase, EC 2.7.2.1, 2.7.2.15
   ADP + Acetylphosphate → ATP + Acetate  (cytosol_0)
   Genes: ACZ81_RS07130

3. acetyl phosphate sulfite S acetyltransferase acyl phosphate hydrolysing 2 oxoethyl forming, EC 2.3.3.15
   Phosphate + Sulfoacetaldehyde ⇌ Sulfite + Acetylphosphate  (cytosol_0)
   Genes: ACZ81_RS15295

4. hypotaurine:NAD+ oxidoreductase, EC 1.8.1.3
   H2O + NAD + Hypotaurine ⇌ NADH + H+ + Taurine  (cytosol_0)
   Genes: ACZ81_RS17550

5. L-arginine:taurine amidinotransferase, EC 2.1.4.1
   L-Arginine + Taurine ⇌ Ornithine + Taurocyamine  (cytosol_0)
   Genes: ACZ81_RS15040

Genes: ACZ81_RS07130, ACZ81_RS07135, ACZ81_RS15040, ACZ81_RS15295, ACZ81_RS17550